# Biosynthesis of amino acids - Tenacibaculum todarodis
KEGG pathway ten01230
Organism: Tenacibaculum todarodis (Prokaryotes > Bacteria > Bacteroidota > Tenacibaculum)
Projected from a reference pathway through KEGG orthologs, so not all of it need apply to this organism.
Only part of this genome's gene assignments is listed here.
Class: Pathway map

This map presents a modular architecture of the biosynthesis pathways of twenty amino acids, which may be viewed as consisting of the core part and its extensions. The core part is the KEGG module for conversion of three-carbon compounds from glyceraldehyde-3P to pyruvate, together with the pathways around serine and glycine. This KEGG module is the most conserved one in the KEGG MODULE database and is found in almost all the completely sequenced genomes. The extensions are the pathways containing the reaction modules RM001, RM033, RM032, and RM002 for biosynthesis of branched-chain amino acids (left) and basic amino acids (bottom), and the pathways for biosynthesis of histidine and aromatic amino acids (top right). It is interesting to note that the so-called essential amino acids that cannot be synthesized in human and other organisms generally appear in these extensions. Furthermore, the bottom extension of basic amino acids appears to be most divergent containing multiple pathways for lysine biosynthesis and multiple gene sets for arginine biosynthesis.

Valine/isoleucine biosynthesis, pyruvate => valine / 2-oxobutanoate => isoleucine (module M00019, complete in this genome):
(1) Pyruvate => (S)-2-Acetolactate. (S)-2-Acetolactate + CO2 <=> 2 Pyruvate (R00226, EC 2.2.1.6). Catalysed by acetolactate synthase I/II/III large subunit: LPB136_11500; acetolactate synthase I/III small subunit: LPB136_11505.
(2) (S)-2-Acetolactate <=> 3-Hydroxy-3-methyl-2-oxobutanoic acid (R05071, EC 1.1.1.86). Catalysed by ketol-acid reductoisomerase: LPB136_11510.
(3) 3-Hydroxy-3-methyl-2-oxobutanoic acid => (R)-2,3-Dihydroxy-3-methylbutanoate. (R)-2,3-Dihydroxy-3-methylbutanoate + NADP+ <=> 3-Hydroxy-3-methyl-2-oxobutanoic acid + NADPH + H+ (R04440, EC 1.1.1.86). Catalysed by ketol-acid reductoisomerase: LPB136_11510.
Alternative to steps 2-3: (S)-2-Acetolactate => (R)-2,3-Dihydroxy-3-methylbutanoate. (R)-2,3-Dihydroxy-3-methylbutanoate + NADP+ <=> (S)-2-Acetolactate + NADPH + H+ (R04439, EC 1.1.1.86). Catalysed by ketol-acid reductoisomerase: LPB136_11510.
(4) (R)-2,3-Dihydroxy-3-methylbutanoate => 3-Methyl-2-oxobutanoic acid. (R)-2,3-Dihydroxy-3-methylbutanoate <=> 3-Methyl-2-oxobutanoic acid + H2O (R04441, EC 4.2.1.9). Catalysed by dihydroxy-acid dehydratase: LPB136_11495.
(5) 3-Methyl-2-oxobutanoic acid <=> L-Valine. L-Valine + 2-Oxoglutarate <=> 3-Methyl-2-oxobutanoic acid + L-Glutamate (R01214, EC 2.6.1.42). Catalysed by branched-chain amino acid aminotransferase: LPB136_01910, LPB136_08145.
(6) New starting compound: 2-Oxobutanoate => (S)-2-Aceto-2-hydroxybutanoate. Pyruvate + 2-Oxobutanoate <=> (S)-2-Aceto-2-hydroxybutanoate + CO2 (R08648, EC 2.2.1.6). Catalysed by acetolactate synthase I/II/III large subunit: LPB136_11500; acetolactate synthase I/III small subunit: LPB136_11505.
(7) (S)-2-Aceto-2-hydroxybutanoate <=> (R)-3-Hydroxy-3-methyl-2-oxopentanoate (R05069, EC 1.1.1.86). Catalysed by ketol-acid reductoisomerase: LPB136_11510.
(8) (R)-3-Hydroxy-3-methyl-2-oxopentanoate => (R)-2,3-Dihydroxy-3-methylpentanoate. (R)-2,3-Dihydroxy-3-methylpentanoate + NADP+ <=> (R)-3-Hydroxy-3-methyl-2-oxopentanoate + NADPH + H+ (R05068, EC 1.1.1.86). Catalysed by ketol-acid reductoisomerase: LPB136_11510.
(9) (R)-2,3-Dihydroxy-3-methylpentanoate => (S)-3-Methyl-2-oxopentanoic acid. (R)-2,3-Dihydroxy-3-methylpentanoate <=> (S)-3-Methyl-2-oxopentanoic acid + H2O (R05070, EC 4.2.1.9). Catalysed by dihydroxy-acid dehydratase: LPB136_11495.
(10) (S)-3-Methyl-2-oxopentanoic acid <=> L-Isoleucine. L-Isoleucine + 2-Oxoglutarate <=> (S)-3-Methyl-2-oxopentanoic acid + L-Glutamate (R02199, EC 2.6.1.42). Catalysed by branched-chain amino acid aminotransferase: LPB136_01910, LPB136_08145.

Lysine biosynthesis, DAP aminotransferase pathway, aspartate => lysine (module M00527, complete in this genome):
(1) L-Aspartate => 4-Phospho-L-aspartate. ATP + L-Aspartate <=> ADP + 4-Phospho-L-aspartate (R00480, EC 2.7.2.4). Catalysed by aspartate kinase: LPB136_10175; bifunctional aspartokinase / homoserine dehydrogenase 1: LPB136_03270, LPB136_13080.
(2) 4-Phospho-L-aspartate => L-Aspartate 4-semialdehyde. L-Aspartate 4-semialdehyde + Orthophosphate + NADP+ <=> 4-Phospho-L-aspartate + NADPH + H+ (R02291, EC 1.2.1.11). Catalysed by aspartate-semialdehyde dehydrogenase: LPB136_10545.
(3) L-Aspartate 4-semialdehyde => (2S,4S)-4-Hydroxy-2,3,4,5-tetrahydrodipicolinate. L-Aspartate 4-semialdehyde + Pyruvate <=> (2S,4S)-4-Hydroxy-2,3,4,5-tetrahydrodipicolinate + H2O (R10147, EC 4.3.3.7). Catalysed by 4-hydroxy-tetrahydrodipicolinate synthase: LPB136_01520.
(4) (2S,4S)-4-Hydroxy-2,3,4,5-tetrahydrodipicolinate => 2,3,4,5-Tetrahydrodipicolinate. 2,3,4,5-Tetrahydrodipicolinate + NAD+ + H2O <=> (2S,4S)-4-Hydroxy-2,3,4,5-tetrahydrodipicolinate + NADH + H+ (R04198, EC 1.17.1.8). Catalysed by 4-hydroxy-tetrahydrodipicolinate reductase: LPB136_00995. Alternatively: 2,3,4,5-Tetrahydrodipicolinate + NADP+ + H2O <=> (2S,4S)-4-Hydroxy-2,3,4,5-tetrahydrodipicolinate + NADPH + H+ (R04199, EC 1.17.1.8). Catalysed by 4-hydroxy-tetrahydrodipicolinate reductase: LPB136_00995.
(5) 2,3,4,5-Tetrahydrodipicolinate => LL-2,6-Diaminoheptanedioate. LL-2,6-Diaminoheptanedioate + 2-Oxoglutarate <=> 2,3,4,5-Tetrahydrodipicolinate + L-Glutamate + H2O (R07613, EC 2.6.1.83). Catalysed by LL-diaminopimelate aminotransferase: LPB136_12995.
(6) LL-2,6-Diaminoheptanedioate <=> meso-2,6-Diaminoheptanedioate (R02735, EC 5.1.1.7). Catalysed by diaminopimelate epimerase: LPB136_01480.
(7) meso-2,6-Diaminoheptanedioate => L-Lysine. meso-2,6-Diaminoheptanedioate <=> L-Lysine + CO2 (R00451, EC 4.1.1.20). Catalysed by diaminopimelate decarboxylase: LPB136_03925.

Histidine biosynthesis, PRPP => histidine (module M00026, complete in this genome):
(1) 5-Phospho-alpha-D-ribose 1-diphosphate => 1-(5-Phospho-D-ribosyl)-ATP. 1-(5-Phospho-D-ribosyl)-ATP + Diphosphate <=> ATP + 5-Phospho-alpha-D-ribose 1-diphosphate (R01071, EC 2.4.2.17). Catalysed by ATP phosphoribosyltransferase: LPB136_03845.
(2) 1-(5-Phospho-D-ribosyl)-ATP => Phosphoribosyl-AMP. 1-(5-Phospho-D-ribosyl)-ATP + H2O <=> Phosphoribosyl-AMP + Diphosphate (R04035, EC 3.6.1.31). Catalysed by phosphoribosyl-AMP cyclohydrolase / phosphoribosyl-ATP pyrophosphohydrolase: LPB136_03810.
(3) Phosphoribosyl-AMP => 5-(5-Phospho-D-ribosylaminoformimino)-1-(5-phosphoribosyl)-imidazole-4-carboxamide. Phosphoribosyl-AMP + H2O <=> 5-(5-Phospho-D-ribosylaminoformimino)-1-(5-phosphoribosyl)-imidazole-4-carboxamide (R04037, EC 3.5.4.19). Catalysed by phosphoribosyl-AMP cyclohydrolase / phosphoribosyl-ATP pyrophosphohydrolase: LPB136_03810.
(4) 5-(5-Phospho-D-ribosylaminoformimino)-1-(5-phosphoribosyl)-imidazole-4-carboxamide <=> N-(5'-Phospho-D-1'-ribulosylformimino)-5-amino-1-(5''-phospho-D-ribosyl)-4-imidazolecarboxamide (R04640, EC 5.3.1.16). Catalysed by phosphoribosylformimino-5-aminoimidazole carboxamide ribotide isomerase: LPB136_03820.
(5) N-(5'-Phospho-D-1'-ribulosylformimino)-5-amino-1-(5''-phospho-D-ribosyl)-4-imidazolecarboxamide => D-erythro-1-(Imidazol-4-yl)glycerol 3-phosphate. N-(5'-Phospho-D-1'-ribulosylformimino)-5-amino-1-(5''-phospho-D-ribosyl)-4-imidazolecarboxamide + L-Glutamine <=> D-erythro-1-(Imidazol-4-yl)glycerol 3-phosphate + 1-(5'-Phosphoribosyl)-5-amino-4-imidazolecarboxamide + L-Glutamate (R04558, EC 4.3.2.10). Catalysed by imidazole glycerol-phosphate synthase subunit HisF: LPB136_03815; imidazole glycerol-phosphate synthase subunit HisH: LPB136_03825.
(6) D-erythro-1-(Imidazol-4-yl)glycerol 3-phosphate => 3-(Imidazol-4-yl)-2-oxopropyl phosphate. D-erythro-1-(Imidazol-4-yl)glycerol 3-phosphate <=> 3-(Imidazol-4-yl)-2-oxopropyl phosphate + H2O (R03457, EC 4.2.1.19). Catalysed by imidazoleglycerol-phosphate dehydratase / histidinol-phosphatase: LPB136_03830.
(7) 3-(Imidazol-4-yl)-2-oxopropyl phosphate => L-Histidinol phosphate. L-Histidinol phosphate + 2-Oxoglutarate <=> 3-(Imidazol-4-yl)-2-oxopropyl phosphate + L-Glutamate (R03243, EC 2.6.1.9). Catalysed by histidinol-phosphate aminotransferase: LPB136_03835.
(8) L-Histidinol phosphate => L-Histidinol. L-Histidinol phosphate + H2O <=> L-Histidinol + Orthophosphate (R03013, EC 3.1.3.15). Catalysed by imidazoleglycerol-phosphate dehydratase / histidinol-phosphatase: LPB136_03830.
(9) L-Histidinol => L-Histidinal. L-Histidinol + NAD+ <=> L-Histidinal + NADH + H+ (R03012, EC 1.1.1.23). Catalysed by histidinol dehydrogenase: LPB136_03840.
(10) L-Histidinal => L-Histidine. L-Histidinal + H2O + NAD+ <=> L-Histidine + NADH + H+ (R01163, EC 1.1.1.23). Catalysed by histidinol dehydrogenase: LPB136_03840.

Tryptophan biosynthesis, chorismate => tryptophan (module M00023, complete in this genome):
(1) Chorismate => Anthranilate. Chorismate + Ammonia <=> Anthranilate + Pyruvate + H2O (R00985, EC 4.1.3.27). Catalysed by anthranilate synthase component I: LPB136_07085; anthranilate synthase component II: LPB136_07080. Alternatively: Chorismate + L-Glutamine <=> Anthranilate + Pyruvate + L-Glutamate (R00986, EC 4.1.3.27). Catalysed by anthranilate synthase component I: LPB136_07085; anthranilate synthase component II: LPB136_07080.
(2) Anthranilate => N-(5-Phospho-D-ribosyl)anthranilate. N-(5-Phospho-D-ribosyl)anthranilate + Diphosphate <=> Anthranilate + 5-Phospho-alpha-D-ribose 1-diphosphate (R01073, EC 2.4.2.18). Catalysed by anthranilate phosphoribosyltransferase: LPB136_07075.
(3) N-(5-Phospho-D-ribosyl)anthranilate <=> 1-(2-Carboxyphenylamino)-1-deoxy-D-ribulose 5-phosphate (R03509, EC 5.3.1.24). Catalysed by phosphoribosylanthranilate isomerase: LPB136_07060.
(4) 1-(2-Carboxyphenylamino)-1-deoxy-D-ribulose 5-phosphate => Indoleglycerol phosphate. 1-(2-Carboxyphenylamino)-1-deoxy-D-ribulose 5-phosphate <=> Indoleglycerol phosphate + CO2 + H2O (R03508, EC 4.1.1.48). Catalysed by indole-3-glycerol phosphate synthase: LPB136_07065.
(5) Indoleglycerol phosphate => L-Tryptophan. L-Serine + Indoleglycerol phosphate <=> L-Tryptophan + D-Glyceraldehyde 3-phosphate + H2O (R02722, EC 4.2.1.20). Catalysed by tryptophan synthase alpha chain: LPB136_07050; tryptophan synthase beta chain: LPB136_07055.

Glycolysis, core module involving three-carbon compounds (module M00002, complete in this genome):
(1) Glycerone phosphate <=> D-Glyceraldehyde 3-phosphate. D-Glyceraldehyde 3-phosphate <=> Glycerone phosphate (R01015, EC 5.3.1.1). Catalysed by triosephosphate isomerase (TIM): LPB136_06965.
(2) D-Glyceraldehyde 3-phosphate <=> 3-Phospho-D-glyceroyl phosphate. D-Glyceraldehyde 3-phosphate + Orthophosphate + NAD+ <=> 3-Phospho-D-glyceroyl phosphate + NADH + H+ (R01061, EC 1.2.1.12). Catalysed by glyceraldehyde 3-phosphate dehydrogenase (phosphorylating): LPB136_01490, LPB136_06000, LPB136_06005.
(3) 3-Phospho-D-glyceroyl phosphate <=> 3-Phospho-D-glycerate. ATP + 3-Phospho-D-glycerate <=> ADP + 3-Phospho-D-glyceroyl phosphate (R01512, EC 2.7.2.3). Catalysed by phosphoglycerate kinase: LPB136_11990.
(4) 3-Phospho-D-glycerate <=> 2-Phospho-D-glycerate. 2-Phospho-D-glycerate <=> 3-Phospho-D-glycerate (R01518, EC 5.4.2.12). Catalysed by 2,3-bisphosphoglycerate-independent phosphoglycerate mutase: LPB136_09205.
(5) 2-Phospho-D-glycerate <=> Phosphoenolpyruvate. 2-Phospho-D-glycerate <=> Phosphoenolpyruvate + H2O (R00658, EC 4.2.1.11). Catalysed by enolase 1/2/3: LPB136_00405.
(6) Phosphoenolpyruvate => Pyruvate. ATP + Pyruvate <=> ADP + Phosphoenolpyruvate (R00200, EC 2.7.1.40). Catalysed by pyruvate kinase: LPB136_12145.

Threonine biosynthesis, aspartate => homoserine => threonine (module M00018, complete in this genome):
(1) L-Aspartate => 4-Phospho-L-aspartate. Reaction R00480 (LPB136_10175, LPB136_03270, LPB136_13080), as in step 1 of module M00527.
(2) 4-Phospho-L-aspartate => L-Aspartate 4-semialdehyde. Reaction R02291 (LPB136_10545), as in step 2 of module M00527.
(3) L-Aspartate 4-semialdehyde => L-Homoserine. L-Homoserine + NAD+ <=> L-Aspartate 4-semialdehyde + NADH + H+ (R01773, EC 1.1.1.3). Catalysed by bifunctional aspartokinase / homoserine dehydrogenase 1: LPB136_03270, LPB136_13080. Alternatively: L-Homoserine + NADP+ <=> L-Aspartate 4-semialdehyde + NADPH + H+ (R01775, EC 1.1.1.3). Catalysed by bifunctional aspartokinase / homoserine dehydrogenase 1: LPB136_03270, LPB136_13080.
(4) L-Homoserine => O-Phospho-L-homoserine. ATP + L-Homoserine <=> ADP + O-Phospho-L-homoserine (R01771, EC 2.7.1.39). Catalysed by homoserine kinase: LPB136_03265.
(5) O-Phospho-L-homoserine => L-Threonine. O-Phospho-L-homoserine + H2O <=> L-Threonine + Orthophosphate (R01466, EC 4.2.3.1). Catalysed by threonine synthase: LPB136_03260.

Pentose phosphate pathway, non-oxidative phase, fructose-6P => ribose-5P (module M00007, complete in this genome):
(1) D-Fructose 6-phosphate + D-Glyceraldehyde 3-phosphate <=> D-Erythrose 4-phosphate + D-Xylulose 5-phosphate (R01067, EC 2.2.1.1). Catalysed by transketolase: LPB136_03890, LPB136_04110.
(2) D-Erythrose 4-phosphate + D-Fructose 6-phosphate <=> Sedoheptulose 7-phosphate + D-Glyceraldehyde 3-phosphate. Sedoheptulose 7-phosphate + D-Glyceraldehyde 3-phosphate <=> D-Erythrose 4-phosphate + D-Fructose 6-phosphate (R08575, EC 2.2.1.2). Catalysed by transaldolase: LPB136_02280.
(3) Sedoheptulose 7-phosphate + D-Glyceraldehyde 3-phosphate <=> D-Ribose 5-phosphate + D-Xylulose 5-phosphate (R01641, EC 2.2.1.1). Catalysed by transketolase: LPB136_03890, LPB136_04110.
(4) D-Xylulose 5-phosphate <=> D-Ribulose 5-phosphate. D-Ribulose 5-phosphate <=> D-Xylulose 5-phosphate (R01529, EC 5.1.3.1). Catalysed by ribulose-phosphate 3-epimerase: LPB136_07665.
(5) D-Ribulose 5-phosphate <=> D-Ribose 5-phosphate. D-Ribose 5-phosphate <=> D-Ribulose 5-phosphate (R01056, EC 5.3.1.6). Catalysed by ribose 5-phosphate isomerase B: LPB136_10740.

Citrate cycle, first carbon oxidation, oxaloacetate => 2-oxoglutarate (module M00010, complete in this genome):
(1) Oxaloacetate + Acetyl-CoA => Citrate. Citrate + CoA <=> Acetyl-CoA + H2O + Oxaloacetate (R00351, EC 2.3.3.1). Catalysed by citrate synthase: LPB136_00410.
(2) Citrate => Isocitrate. Citrate <=> cis-Aconitate + H2O (R01325, EC 4.2.1.3). Catalysed by aconitate hydratase: LPB136_03215; aconitate hydratase 2 / 2-methylisocitrate dehydratase: LPB136_03210. Then: Isocitrate <=> cis-Aconitate + H2O (R01900, EC 4.2.1.3). Catalysed by aconitate hydratase: LPB136_03215; aconitate hydratase 2 / 2-methylisocitrate dehydratase: LPB136_03210. Alternatively: Citrate <=> Isocitrate (R01324, EC 4.2.1.3). Catalysed by aconitate hydratase: LPB136_03215; aconitate hydratase 2 / 2-methylisocitrate dehydratase: LPB136_03210.
(3) Isocitrate => 2-Oxoglutarate. Isocitrate + NADP+ <=> Oxalosuccinate + NADPH + H+ (R01899, EC 1.1.1.42). Catalysed by isocitrate dehydrogenase: LPB136_05730. Then: Oxalosuccinate <=> 2-Oxoglutarate + CO2 (R00268, EC 1.1.1.42). Catalysed by isocitrate dehydrogenase: LPB136_05730. Alternatively: Isocitrate + NADP+ <=> 2-Oxoglutarate + CO2 + NADPH + H+ (R00267, EC 1.1.1.42). Catalysed by isocitrate dehydrogenase: LPB136_05730.

Lysine biosynthesis, succinyl-DAP pathway, aspartate => lysine (module M00016, partly present):
(1) L-Aspartate => 4-Phospho-L-aspartate. Reaction R00480 (LPB136_10175, LPB136_03270, LPB136_13080), as in step 1 of module M00527.
(2) 4-Phospho-L-aspartate => L-Aspartate 4-semialdehyde. Reaction R02291 (LPB136_10545), as in step 2 of module M00527.
(3) L-Aspartate 4-semialdehyde => (2S,4S)-4-Hydroxy-2,3,4,5-tetrahydrodipicolinate. Reaction R10147 (LPB136_01520), as in step 3 of module M00527.
(4) (2S,4S)-4-Hydroxy-2,3,4,5-tetrahydrodipicolinate => 2,3,4,5-Tetrahydrodipicolinate. Reaction R04198 (LPB136_00995), as in step 4 of module M00527. Alternatively: Reaction R04199 (LPB136_00995), as in step 4 of module M00527.
(5) 2,3,4,5-Tetrahydrodipicolinate => N-Succinyl-2-L-amino-6-oxoheptanedioate. Succinyl-CoA + 2,3,4,5-Tetrahydrodipicolinate + H2O <=> CoA + N-Succinyl-2-L-amino-6-oxoheptanedioate (R04365, EC 2.3.1.117). Catalysed by 2,3,4,5-tetrahydropyridine-2,6-dicarboxylate N-succinyltransferase: LPB136_02945.
(6) N-Succinyl-2-L-amino-6-oxoheptanedioate => N-Succinyl-LL-2,6-diaminoheptanedioate. N-Succinyl-LL-2,6-diaminoheptanedioate + 2-Oxoglutarate <=> N-Succinyl-2-L-amino-6-oxoheptanedioate + L-Glutamate (R04475, EC 2.6.1.17). Catalysed by acetylornithine/N-succinyldiaminopimelate aminotransferase: LPB136_04195, LPB136_11470.
(7) N-Succinyl-LL-2,6-diaminoheptanedioate => LL-2,6-Diaminoheptanedioate. Reaction R02734.
(8) LL-2,6-Diaminoheptanedioate => meso-2,6-Diaminoheptanedioate. Reaction R02735 (LPB136_01480), as in step 6 of module M00527.
(9) meso-2,6-Diaminoheptanedioate => L-Lysine. Reaction R00451 (LPB136_03925), as in step 7 of module M00527.

Methionine biosynthesis, aspartate => homoserine => methionine (module M00017, partly present):
(1) L-Aspartate => 4-Phospho-L-aspartate. Reaction R00480 (LPB136_10175, LPB136_03270, LPB136_13080), as in step 1 of module M00527.
(2) 4-Phospho-L-aspartate => L-Aspartate 4-semialdehyde. Reaction R02291 (LPB136_10545), as in step 2 of module M00527.
(3) L-Aspartate 4-semialdehyde => L-Homoserine. Reaction R01773 (LPB136_03270, LPB136_13080), as in step 3 of module M00018. Alternatively: Reaction R01775 (LPB136_03270, LPB136_13080), as in step 3 of module M00018.
(4) L-Homoserine => O-Succinyl-L-homoserine. Reaction R01777.
(5) O-Succinyl-L-homoserine => L-Cystathionine. Reaction R03260.
(6) From the product of step 3: L-Homoserine => O-Phospho-L-homoserine. Reaction R01771 (LPB136_03265), as in step 4 of module M00018.
(7) O-Phospho-L-homoserine => L-Cystathionine. Reaction R13363.
(8) L-Cystathionine => L-Homocysteine. L-Cystathionine + H2O <=> L-Homocysteine + Ammonia + Pyruvate (R01286, EC 4.4.1.13). Catalysed by cysteine-S-conjugate beta-lyase: LPB136_05450, LPB136_10150.
(9) L-Homocysteine => L-Methionine. 5-Methyltetrahydrofolate + L-Homocysteine <=> Tetrahydrofolate + L-Methionine (R00946, EC 2.1.1.13). Catalysed by 5-methyltetrahydrofolate--homocysteine methyltransferase: LPB136_13150.

Arginine biosynthesis, glutamate => acetylcitrulline => arginine (module M00845, partly present):
(1) L-Glutamate => N-Acetyl-L-glutamate. Reaction R00259.
(2) N-Acetyl-L-glutamate => N-Acetyl-L-glutamate 5-phosphate. ATP + N-Acetyl-L-glutamate <=> ADP + N-Acetyl-L-glutamate 5-phosphate (R02649, EC 2.7.2.8). Catalysed by acetylglutamate kinase: LPB136_11460.
(3) N-Acetyl-L-glutamate 5-phosphate => N-Acetyl-L-glutamate 5-semialdehyde. N-Acetyl-L-glutamate 5-semialdehyde + Orthophosphate + NADP+ <=> N-Acetyl-L-glutamate 5-phosphate + NADPH + H+ (R03443, EC 1.2.1.38). Catalysed by N-acetyl-gamma-glutamyl-phosphate reductase: LPB136_11480.
(4) N-Acetyl-L-glutamate 5-semialdehyde => N-Acetylornithine. N-Acetylornithine + 2-Oxoglutarate <=> N-Acetyl-L-glutamate 5-semialdehyde + L-Glutamate (R02283, EC 2.6.1.11). Catalysed by acetylornithine/N-succinyldiaminopimelate aminotransferase: LPB136_04195, LPB136_11470.
(5) N-Acetylornithine + Carbamoyl phosphate => N-Acetyl-L-citrulline. Reaction R07245.
(6) N-Acetyl-L-citrulline => L-Citrulline. N-Acetyl-L-citrulline + H2O <=> Acetate + L-Citrulline (R09107, EC 3.5.1.16). Catalysed by acetylornithine deacetylase: LPB136_11455.
(7) L-Citrulline + L-Aspartate => N-(L-Arginino)succinate. ATP + L-Citrulline + L-Aspartate <=> AMP + Diphosphate + N-(L-Arginino)succinate (R01954, EC 6.3.4.5). Catalysed by argininosuccinate synthase: LPB136_11485.
(8) N-(L-Arginino)succinate => L-Arginine + Fumarate. N-(L-Arginino)succinate <=> Fumarate + L-Arginine (R01086, EC 4.3.2.1). Catalysed by argininosuccinate lyase: LPB136_11450.

Shikimate pathway, phosphoenolpyruvate + erythrose-4P => chorismate (module M00022, partly present):
(1) Phosphoenolpyruvate + D-Erythrose 4-phosphate => 2-Dehydro-3-deoxy-D-arabino-heptonate 7-phosphate. Reaction R01826.
(2) 2-Dehydro-3-deoxy-D-arabino-heptonate 7-phosphate => 3-Dehydroquinate. 2-Dehydro-3-deoxy-D-arabino-heptonate 7-phosphate <=> 3-Dehydroquinate + Orthophosphate (R03083, EC 4.2.3.4). Catalysed by 3-dehydroquinate synthase: LPB136_03880.
(3) 3-Dehydroquinate => 3-Dehydroshikimate. 3-Dehydroquinate <=> 3-Dehydroshikimate + H2O (R03084, EC 4.2.1.10). Catalysed by 3-dehydroquinate dehydratase II: LPB136_03015.
(4) 3-Dehydroshikimate => Shikimate. Reaction R02413.
(5) Shikimate => Shikimate 3-phosphate. ATP + Shikimate <=> ADP + Shikimate 3-phosphate (R02412, EC 2.7.1.71). Catalysed by shikimate kinase: LPB136_04135.
(6) Shikimate 3-phosphate => 5-O-(1-Carboxyvinyl)-3-phosphoshikimate. Phosphoenolpyruvate + Shikimate 3-phosphate <=> Orthophosphate + 5-O-(1-Carboxyvinyl)-3-phosphoshikimate (R03460, EC 2.5.1.19). Catalysed by 3-phosphoshikimate 1-carboxyvinyltransferase: LPB136_08305.
(7) 5-O-(1-Carboxyvinyl)-3-phosphoshikimate => Chorismate. 5-O-(1-Carboxyvinyl)-3-phosphoshikimate <=> Chorismate + Orthophosphate (R01714, EC 4.2.3.5). Catalysed by chorismate synthase: LPB136_01090.

Phenylalanine biosynthesis, chorismate => phenylpyruvate => phenylalanine (module M00024, partly present):
(1) Chorismate <=> Prephenate (R01715, EC 5.4.99.5). Catalysed by chorismate mutase: LPB136_13005.
(2) Prephenate => Phenylpyruvate. Prephenate <=> Phenylpyruvate + H2O + CO2 (R01373, EC 4.2.1.51). Catalysed by prephenate dehydratase: LPB136_12990.
(3) Phenylpyruvate => L-Phenylalanine. L-Phenylalanine + 2-Oxoglutarate <=> Phenylpyruvate + L-Glutamate (R00694, EC 2.6.1.1, 2.6.1.9). Catalysed by aspartate aminotransferase: LPB136_05165, LPB136_09715; histidinol-phosphate aminotransferase: LPB136_03835.

Tyrosine biosynthesis, chorismate => HPP => tyrosine (module M00025, partly present):
(1) Chorismate => Prephenate. Reaction R01715 (LPB136_13005), as in step 1 of module M00024.
(2) Prephenate => 3-(4-Hydroxyphenyl)pyruvate. Prephenate + NAD+ <=> 3-(4-Hydroxyphenyl)pyruvate + CO2 + NADH + H+ (R01728, EC 1.3.1.12). Catalysed by prephenate dehydrogenase: LPB136_13000.
(3) 3-(4-Hydroxyphenyl)pyruvate => L-Tyrosine. L-Tyrosine + 2-Oxoglutarate <=> 3-(4-Hydroxyphenyl)pyruvate + L-Glutamate (R00734, EC 2.6.1.1, 2.6.1.9). Catalysed by aspartate aminotransferase: LPB136_05165, LPB136_09715; histidinol-phosphate aminotransferase: LPB136_03835.

Isoleucine biosynthesis, pyruvate => 2-oxobutanoate (module M00535, partly present):
(1) Pyruvate => (R)-2-Methylmalate. Reaction R07399.
(2) (R)-2-Methylmalate => 2-Methylmaleate. (R)-2-Methylmalate <=> 2-Methylmaleate + H2O (R03896, EC 4.2.1.35). Catalysed by 3-isopropylmalate/(R)-2-methylmalate dehydratase large subunit: LPB136_11400; 3-isopropylmalate/(R)-2-methylmalate dehydratase small subunit: LPB136_11405.
(3) 2-Methylmaleate => D-erythro-3-Methylmalate. 2-Methylmaleate + H2O <=> D-erythro-3-Methylmalate (R03898, EC 4.2.1.35). Catalysed by 3-isopropylmalate/(R)-2-methylmalate dehydratase large subunit: LPB136_11400; 3-isopropylmalate/(R)-2-methylmalate dehydratase small subunit: LPB136_11405.
(4) D-erythro-3-Methylmalate => 2-Oxobutanoate. 2-Oxobutanoate + CO2 + NADH + H+ <=> D-erythro-3-Methylmalate + NAD+ (R00994, EC 1.1.1.85). Catalysed by 3-isopropylmalate dehydrogenase: LPB136_11410.

Serine biosynthesis, glycerate-3P => serine (module M00020, partly present):
(1) 3-Phospho-D-glycerate <=> 3-Phosphonooxypyruvate. 3-Phospho-D-glycerate + NAD+ <=> 3-Phosphonooxypyruvate + NADH + H+ (R01513, EC 1.1.1.95). Catalysed by D-3-phosphoglycerate dehydrogenase / 2-oxoglutarate reductase: LPB136_00535, LPB136_03735, LPB136_11840.
(2) 3-Phosphonooxypyruvate <=> O-Phospho-L-serine. O-Phospho-L-serine + 2-Oxoglutarate <=> 3-Phosphonooxypyruvate + L-Glutamate (R04173, EC 2.6.1.52). Catalysed by phosphoserine aminotransferase: LPB136_03725.
(3) O-Phospho-L-serine => L-Serine. Reaction R00582.

Formaldehyde assimilation, ribulose monophosphate pathway (module M00345, partly present):
(1) D-Ribulose 5-phosphate + Formaldehyde <=> D-arabino-Hex-3-ulose 6-phosphate. Reaction R05338.
(2) D-arabino-Hex-3-ulose 6-phosphate <=> D-Fructose 6-phosphate. Reaction R05339.
(3) D-Fructose 6-phosphate <=> D-Fructose 1,6-bisphosphate. ATP + D-Fructose 6-phosphate <=> ADP + D-Fructose 1,6-bisphosphate (R00756, EC 2.7.1.11). Catalysed by 6-phosphofructokinase 1: LPB136_06010.
(4) D-Fructose 1,6-bisphosphate <=> D-Glyceraldehyde 3-phosphate. D-Fructose 1,6-bisphosphate <=> Glycerone phosphate + D-Glyceraldehyde 3-phosphate (R01068, EC 4.1.2.13). Catalysed by fructose-bisphosphate aldolase, class II: LPB136_13020.

Further reactions:
L-Threonine => 2-Oxobutanoate. L-Threonine <=> 2-Oxobutanoate + Ammonia (R00996, EC 4.3.1.19). Catalysed by threonine dehydratase: LPB136_11515.
L-Methionine => S-Adenosyl-L-methionine. Orthophosphate + Diphosphate + S-Adenosyl-L-methionine <=> ATP + L-Methionine + H2O (R00177, EC 2.5.1.6). Catalysed by S-adenosylmethionine synthetase: LPB136_13070.
N-Acetylornithine => L-Ornithine. N-Acetylornithine + H2O <=> Acetate + L-Ornithine (R00669, EC 3.5.1.16). Catalysed by acetylornithine deacetylase: LPB136_11455.
(S)-1-Pyrroline-5-carboxylate => L-Proline. L-Proline + NADP+ <=> (S)-1-Pyrroline-5-carboxylate + NADPH + H+ (R01251, EC 1.5.1.2). Catalysed by pyrroline-5-carboxylate reductase: LPB136_11475.
L-Arogenate => L-Phenylalanine. L-Arogenate <=> L-Phenylalanine + H2O + CO2 (R00691, EC 4.2.1.51). Catalysed by prephenate dehydratase: LPB136_12990.
L-Serine => O-Acetyl-L-serine. L-Serine + Acetyl-CoA <=> O-Acetyl-L-serine + CoA (R00586, EC 2.3.1.30). Catalysed by serine O-acetyltransferase: LPB136_13140.
L-Serine + L-Homocysteine => L-Cystathionine. L-Serine + L-Homocysteine <=> L-Cystathionine + H2O (R01290, EC 4.2.1.22). Catalysed by cystathionine beta-synthase: LPB136_04870, LPB136_05215.
D-Ribose 5-phosphate => 5-Phospho-alpha-D-ribose 1-diphosphate. ATP + D-Ribose 5-phosphate <=> AMP + 5-Phospho-alpha-D-ribose 1-diphosphate (R01049, EC 2.7.6.1). Catalysed by ribose-phosphate pyrophosphokinase: LPB136_09910.
Pyruvate => Oxaloacetate. ATP + Pyruvate + HCO3- <=> ADP + Orthophosphate + Oxaloacetate (R00344, EC 6.4.1.1). Catalysed by pyruvate carboxylase: LPB136_07135.
alpha-Isopropylmalate => (2R,3S)-3-Isopropylmalate. (2R,3S)-3-Isopropylmalate <=> alpha-Isopropylmalate (R10170, EC 4.2.1.33). Catalysed by 3-isopropylmalate/(R)-2-methylmalate dehydratase large subunit: LPB136_11400; 3-isopropylmalate/(R)-2-methylmalate dehydratase small subunit: LPB136_11405.
(2R,3S)-3-Isopropylmalate => 4-Methyl-2-oxopentanoate. (2R,3S)-3-Isopropylmalate + NAD+ <=> 4-Methyl-2-oxopentanoate + CO2 + NADH + H+ (R10052, EC 1.1.1.85). Catalysed by 3-isopropylmalate dehydrogenase: LPB136_11410.
L-Aspartate <=> Oxaloacetate. L-Aspartate + 2-Oxoglutarate <=> Oxaloacetate + L-Glutamate (R00355, EC 2.6.1.1). Catalysed by aspartate aminotransferase: LPB136_05165, LPB136_09715.
L-Glutamate => L-Glutamine. ATP + L-Glutamate + Ammonia <=> ADP + Orthophosphate + L-Glutamine (R00253, EC 6.3.1.2). Catalysed by glutamine synthetase: LPB136_06825.
L-Glutamine => L-Glutamate. 2 L-Glutamate + NADP+ <=> L-Glutamine + 2-Oxoglutarate + NADPH + H+ (R00114, EC 1.4.1.13). Catalysed by glutamate synthase (NADPH) large chain: LPB136_11435; glutamate synthase (NADPH) small chain: gltD (LPB136_11440).
L-Threonine <=> Glycine. L-Threonine <=> Glycine + Acetaldehyde (R00751, EC 4.1.2.48). Catalysed by threonine aldolase: LPB136_01580.
Glycine <=> L-Serine. 5,10-Methylenetetrahydrofolate + Glycine + H2O <=> Tetrahydrofolate + L-Serine (R00945, EC 2.1.2.1). Catalysed by glycine hydroxymethyltransferase: glyA (LPB136_04015).
L-Serine => Pyruvate. L-Serine <=> Pyruvate + Ammonia (R00220, EC 4.3.1.17, 4.3.1.19). Catalysed by L-serine dehydratase: LPB136_06440; threonine dehydratase: LPB136_11515.
(S)-1-Pyrroline-5-carboxylate => L-Proline. L-Proline + NAD+ <=> (S)-1-Pyrroline-5-carboxylate + NADH + H+ (R01248, EC 1.5.1.2). Catalysed by pyrroline-5-carboxylate reductase: LPB136_11475.
L-Phenylalanine => L-Tyrosine. Tetrahydrobiopterin + L-Phenylalanine + Oxygen <=> Dihydrobiopterin + L-Tyrosine + H2O (R01795, EC 1.14.16.1). Catalysed by phenylalanine-4-hydroxylase: LPB136_09190.
O-Acetyl-L-serine => S-Sulfo-L-cysteine. O-Acetyl-L-serine + Thiosulfate <=> S-Sulfo-L-cysteine + Acetate (R03132, EC 2.5.1.144). Catalysed by S-sulfo-L-cysteine synthase (O-acetyl-L-serine-dependent): LPB136_13145.
L-Histidinol => L-Histidine. L-Histidinol + 2 NAD+ + H2O <=> L-Histidine + 2 NADH + 2 H+ (R01158, EC 1.1.1.23). Catalysed by histidinol dehydrogenase: LPB136_03840.
L-Leucine <=> 4-Methyl-2-oxopentanoate. L-Leucine + 2-Oxoglutarate <=> 4-Methyl-2-oxopentanoate + L-Glutamate (R01090, EC 2.6.1.42). Catalysed by branched-chain amino acid aminotransferase: LPB136_01910, LPB136_08145.

Modules complete in this genome:
Lysine biosynthesis, DAP aminotransferase pathway, aspartate => lysine (M00527)
Valine/isoleucine biosynthesis, pyruvate => valine / 2-oxobutanoate => isoleucine (M00019)
Tryptophan biosynthesis, chorismate => tryptophan (M00023)
Histidine biosynthesis, PRPP => histidine (M00026)
Citrate cycle, first carbon oxidation, oxaloacetate => 2-oxoglutarate (M00010)
Glycolysis, core module involving three-carbon compounds (M00002)
PRPP biosynthesis, ribose-5P => PRPP (M00005)
Pentose phosphate pathway, non-oxidative phase, fructose-6P => ribose-5P (M00007)
Threonine biosynthesis, aspartate => homoserine => threonine (M00018)
Isoleucine biosynthesis, threonine => 2-oxobutanoate => isoleucine (M00570)
